One subsystem of 382_genome (pavan-kumar-s/community_modelling), a genome-scale metabolic model of an organism or community that the file does not name: 4 reactions and 8 genes.

1. S-Adenosyl-L-methionine:L-methionine S-methyltransferase, EC 2.1.1.12
   L-Methionine + S-Adenosyl-L-methionine ⇌ S-Adenosyl-homocysteine + S-Methyl-L-methionine  (cytosol)
   Genes: NODE_2_115643_114456

2. p-cumic alcohol:NAD+ oxidoreductase, EC 1.2.1.8
   H2O + Betaine aldehyde + NAD → 2 H+ + NADH + BET  (cytosol)
   Genes: NODE_1_3632940_3631276 or NODE_1_3634426_3632957 or NODE_1_39942_41363 or NODE_1_2304621_2303086 or NODE_1_1273578_1275023 or NODE_1_16420_17856 or NODE_1_124088_122718

3. p-Cumic alcohol:NADP+ oxidoreductase, EC 1.2.1.8
   H2O + Betaine aldehyde + NADP ⇌ 2 H+ + NADPH + BET  (cytosol)
   Genes: NODE_1_3632940_3631276 or NODE_1_3634426_3632957 or NODE_1_39942_41363 or NODE_1_2304621_2303086 or NODE_1_1273578_1275023 or NODE_1_16420_17856 or NODE_1_124088_122718

4. S-Adenosyl-L-methionine:L-methionine S-methyltransferase, EC 2.1.1.12
   S-Adenosyl-L-methionine + Selenomethionine → S-Adenosyl-homocysteine + Se-Methylselenomethionine  (cytosol)
   Genes: NODE_2_115643_114456

Genes: NODE_2_115643_114456, NODE_1_3632940_3631276, NODE_1_3634426_3632957, NODE_1_39942_41363, NODE_1_2304621_2303086, NODE_1_1273578_1275023, NODE_1_16420_17856, NODE_1_124088_122718

Subsystem: dimethylsulfoniopropanoate biosynthesis I (Wollastonia)